One subsystem of The Consensus Genome-Scale Metabolic Model of Yeast (hongzhonglu/digital_cell_course), a genome-scale metabolic model of Saccharomyces cerevisiae S288C: 195 reactions and 83 genes.

1. ATPase, cytosolic, EC 3.6.1.5, 3.6.3.6
   ATP [cytoplasm] + H2O [cytoplasm] => ADP [cytoplasm] + H+ [extracellular] + phosphate [cytoplasm]
   Genes: (PMP1 and PMP2 and PMA1) or (PMP1 and PMP2 and PMA2) or YND1
   Evidence: PMID 10409709

2. (R,R)-butanediol transport
   (R,R)-2,3-butanediol [cytoplasm] <=> (R,R)-2,3-butanediol [extracellular]
   Evidence: PMID 10938079

3. 2-methylbutyl transport
   2-methylbutyl acetate [cytoplasm] => 2-methylbutyl acetate [extracellular]
   Evidence: PMID 10653746

4. 4-aminobutyrate transport
   gamma-aminobutyrate [extracellular] + H+ [extracellular] => gamma-aminobutyrate [cytoplasm] + H+ [cytoplasm]
   Genes: UGA4 or PUT4

5. 5-formyltetrahydrofolic acid transport
   5-formyltetrahydrofolic acid [extracellular] <=> 5-formyltetrahydrofolic acid [cytoplasm]
   Evidence: PMID 8573145

6. acetic ester transport
   ethyl acetate [cytoplasm] => ethyl acetate [extracellular]
   Evidence: PMID 10653746

7. adenine transport
   adenine [extracellular] + H+ [extracellular] => adenine [cytoplasm] + H+ [cytoplasm]
   Genes: FCY2 or FCY21 or FCY22

8. ammonia transport
   ammonium [extracellular] <=> ammonium [cytoplasm]
   Genes: ATO3 or MEP1 or MEP2 or MEP3
   Evidence: PMID 12966084

9. cytosine transport
   cytosine [extracellular] + H+ [extracellular] => cytosine [cytoplasm] + H+ [cytoplasm]
   Genes: FCY2 or FCY21 or FCY22 or TPN1

10. D-fructose transport
   D-fructose [extracellular] => D-fructose [cytoplasm]
   Genes: HXT15 or HXT7 or HXT6 or HXT3 or HXT13 or HXT10 or HXT4 or HXT1 or HXT5 or HXT8 or HXT9 or HXT16 or HXT2 or HXT17 or HXT11
   Note: equation curated (Issue #332)

11. D-mannose transport
   D-mannose [extracellular] + H+ [extracellular] => D-mannose [cytoplasm] + H+ [cytoplasm]
   Genes: HXT15 or HXT7 or HXT1 or HXT6 or HXT3 or HXT13 or HXT10 or HXT5 or HXT8 or HXT9 or HXT16 or HXT17 or HXT11

12. folic acid transport
   folate [extracellular] <=> folate [cytoplasm]
   Evidence: PMID 15215118

13. glucose transport
   D-glucose [extracellular] => D-glucose [cytoplasm]
   Genes: HXT15 or MPH2 or HXT7 or HXT6 or HXT3 or STL1 or HXT13 or HXT10 or HXT4 or HXT1 or HXT5 or HXT8 or HXT9 or HXT16 or MPH3 or GAL2 or HXT2 or HXT17 or HXT11 or CIN10
   Evidence: PMID 10618490

14. glutathione transport
   glutathione [extracellular] => glutathione [cytoplasm]
   Genes: OPT1
   Evidence: PMID 10788431

15. glycine transport
   H+ [extracellular] + L-glycine [extracellular] <=> H+ [cytoplasm] + L-glycine [cytoplasm]
   Genes: AGP1 or GAP1 or TAT2 or PUT4 or DIP5
   Evidence: PMID 9573211

16. guanine transport
   guanine [extracellular] + H+ [extracellular] <=> guanine [cytoplasm] + H+ [cytoplasm]
   Genes: FCY2 or FCY21 or FCY22

17. iron (II) transport
   iron(2+) [extracellular] => iron(2+) [cytoplasm]
   Genes: FET4 or FET3
   Evidence: PMID 9115232

18. isoamyl acetate transport
   isoamyl acetate [cytoplasm] => isoamyl acetate [extracellular]
   Evidence: PMID 10653746

19. isobutyl acetate transport
   isobutyl acetate [cytoplasm] => isobutyl acetate [extracellular]
   Evidence: PMID 10653746

20. L-alanine transport
   H+ [extracellular] + L-alanine [extracellular] <=> H+ [cytoplasm] + L-alanine [cytoplasm]
   Genes: AGP1 or GAP1 or PUT4 or DIP5
   Evidence: PMID 7495881, 9489675

21. L-asparagine transport
   H+ [extracellular] + L-asparagine [extracellular] <=> H+ [cytoplasm] + L-asparagine [cytoplasm]
   Genes: AGP1 or GNP1 or GAP1 or DIP5
   Evidence: PMID 8660458

22. L-aspartate transport
   H+ [extracellular] + L-aspartate [extracellular] <=> H+ [cytoplasm] + L-aspartate [cytoplasm]
   Genes: AGP3 or GAP1 or DIP5

23. L-carnitine transport
   (R)-carnitine [extracellular] <=> (R)-carnitine [cytoplasm]
   Genes: AGP2

24. L-cystine transport
   H+ [extracellular] + L-cysteine [extracellular] <=> H+ [cytoplasm] + L-cysteine [cytoplasm]
   Genes: BAP2 or TAT1 or AGP1 or BAP3 or GNP1 or GAP1 or TAT2
   Evidence: PMID 9573211

25. L-glutamate transport
   H+ [extracellular] + L-glutamate [extracellular] <=> H+ [cytoplasm] + L-glutamate [cytoplasm]
   Genes: AGP1 or AGP3 or GAP1 or DIP5

26. L-glutamine transport
   H+ [extracellular] + L-glutamine [extracellular] <=> H+ [cytoplasm] + L-glutamine [cytoplasm]
   Genes: AGP1 or GNP1 or GAP1 or DIP5

27. L-isoleucine transport
   H+ [extracellular] + L-isoleucine [extracellular] <=> H+ [cytoplasm] + L-isoleucine [cytoplasm]
   Genes: BAP2 or TAT1 or AGP1 or BAP3 or GAP1

28. L-leucine transport
   H+ [extracellular] + L-leucine [extracellular] <=> H+ [cytoplasm] + L-leucine [cytoplasm]
   Genes: BAP2 or TAT1 or AGP1 or BAP3 or GNP1 or GAP1

29. L-methionine transport
   H+ [extracellular] + L-methionine [extracellular] <=> H+ [cytoplasm] + L-methionine [cytoplasm]
   Genes: BAP2 or AGP1 or BAP3 or GNP1 or MUP1 or MUP3 or GAP1

30. L-phenylalanine transport
   H+ [extracellular] + L-phenylalanine [extracellular] <=> H+ [cytoplasm] + L-phenylalanine [cytoplasm]
   Genes: BAP2 or AGP1 or BAP3 or GAP1 or TAT2

31. L-proline transport
   H+ [extracellular] + L-proline [extracellular] <=> H+ [cytoplasm] + L-proline [cytoplasm]
   Genes: GAP1 or PUT4

32. L-serine transport
   H+ [extracellular] + L-serine [extracellular] <=> H+ [cytoplasm] + L-serine [cytoplasm]
   Genes: AGP1 or GNP1 or AGP3 or GAP1 or DIP5 or TMS1

33. L-threonine transport
   H+ [extracellular] + L-threonine [extracellular] <=> H+ [cytoplasm] + L-threonine [cytoplasm]
   Genes: AGP1 or GNP1 or GAP1
   Evidence: PMID 9489675

34. L-tryptophan transport
   H+ [extracellular] + L-tryptophan [extracellular] <=> H+ [cytoplasm] + L-tryptophan [cytoplasm]
   Genes: BAP2 or TAT1 or BAP3 or GAP1 or TAT2
   Evidence: PMID 9573211

35. L-tyrosine transport
   H+ [extracellular] + L-tyrosine [extracellular] <=> H+ [cytoplasm] + L-tyrosine [cytoplasm]
   Genes: BAP2 or TAT1 or AGP1 or BAP3 or GAP1 or TAT2

36. L-valine transport
   H+ [extracellular] + L-valine [extracellular] <=> H+ [cytoplasm] + L-valine [cytoplasm]
   Genes: BAP2 or TAT1 or AGP1 or BAP3 or GAP1

37. nicotinate transport
   nicotinate [extracellular] <=> nicotinate [cytoplasm]
   Genes: TNA1
   Evidence: PMID 10869563

38. phenethyl acetate transport
   phenethyl acetate [cytoplasm] => phenethyl acetate [extracellular]
   Evidence: PMID 10653746

39. phosphate transport
   H+ [extracellular] + phosphate [extracellular] <=> H+ [cytoplasm] + phosphate [cytoplasm]
   Genes: PHO89 or PHO87 or PHO90 or PHO84 or PHO91

40. potassium transport
   H+ [extracellular] + potassium [extracellular] <=> H+ [cytoplasm] + potassium [cytoplasm]
   Genes: NHX1 or TRK1
   Evidence: PMID 3043197

41. putrescine transport
   H+ [cytoplasm] + putrescine [extracellular] <=> H+ [extracellular] + putrescine [cytoplasm]
   Genes: TPO1 or TPO4
   Evidence: PMID 9920864

42. sodium proton antiporter
   H+ [extracellular] + sodium [cytoplasm] <=> H+ [cytoplasm] + sodium [extracellular]
   Genes: NHX1 or NHA1

43. spermidine transport
   H+ [cytoplasm] + spermidine [extracellular] <=> H+ [extracellular] + spermidine [cytoplasm]
   Genes: AGP2 or DUR3 or GAP1 or TPO1 or TPO4 or SAM3
   Evidence: PMID 17218313, 9920864

44. spermine transport
   H+ [cytoplasm] + spermine [extracellular] <=> H+ [extracellular] + spermine [cytoplasm]
   Genes: TPO2 or TPO1 or TPO4 or TPO3
   Evidence: PMID 9920864

45. sulfate uniport
   sulphate [extracellular] => sulphate [cytoplasm]
   Genes: SUL1 or SUL2

46. taurine transport
   taurine [cytoplasm] <=> taurine [extracellular]
   Evidence: PMID 8293962

47. water diffusion
   H2O [extracellular] <=> H2O [cytoplasm]
   Genes: AQY2 or AQY1
   Evidence: PMID 9765289

48. 2-isopropylmalate transport
   2-isopropylmalate [cytoplasm] <=> 2-isopropylmalate [extracellular]

49. 2-methyl-1-butanol transport
   2-methylbutanol [cytoplasm] <=> 2-methylbutanol [extracellular]

50. 2-methylbutanal transport
   2-methylbutanal [cytoplasm] <=> 2-methylbutanal [extracellular]

51. 2-methylpropanal transport
   isobutyraldehyde [cytoplasm] <=> isobutyraldehyde [extracellular]

52. 2-phenylethanol transport
   2-phenylethanol [extracellular] <=> 2-phenylethanol [cytoplasm]

53. 3-methyl-oxopentanoate trasport
   (S)-3-methyl-2-oxopentanoate [extracellular] <=> (S)-3-methyl-2-oxopentanoate [cytoplasm]

54. 3-methylbutanal transport
   3-methylbutanal [cytoplasm] <=> 3-methylbutanal [extracellular]
   Note: MetaNetX ID curated (PR #220)

55. 4-aminobenzoate transport
   4-aminobenzoate [cytoplasm] <=> 4-aminobenzoate [extracellular]

56. 7,8-diaminononanoate transport
   7,8-diaminononanoate [extracellular] <=> 7,8-diaminononanoate [cytoplasm]

57. acetaldehyde transport
   acetaldehyde [extracellular] <=> acetaldehyde [cytoplasm]

58. citrate transport
   citrate [extracellular] <=> citrate [cytoplasm]

59. CO2 transport
   CO2 [cytoplasm] <=> CO2 [extracellular]

60. D-arabinose transport
   D-arabinose [extracellular] <=> D-arabinose [cytoplasm]
   Genes: HXT7 or HXT4

61. D-glucosamine 6-phosphate uniport
   alpha-D-glucosamine 6-phosphate [extracellular] <=> alpha-D-glucosamine 6-phosphate [cytoplasm]

62. deoxyadenosine transport
   2'-deoxyadenosine [extracellular] => 2'-deoxyadenosine [cytoplasm]

63. deoxycytidine transport
   deoxycytidine [extracellular] => deoxycytidine [cytoplasm]

64. deoxyguanosine transport
   2'-deoxyguanosine [extracellular] => 2'-deoxyguanosine [cytoplasm]

65. deoxyinosine transport
   2'-deoxyinosine [extracellular] => 2'-deoxyinosine [cytoplasm]

66. dTTP uniport
   dTTP [extracellular] <=> dTTP [cytoplasm]

67. ethanol transport
   ethanol [cytoplasm] <=> ethanol [extracellular]

68. myristate (n-C14:0) transport
   myristate [extracellular] <=> myristate [cytoplasm]

69. formate transport
   fumarate [extracellular] <=> fumarate [cytoplasm]

70. glycoaldehyde transport
   glycolaldehyde [extracellular] <=> glycolaldehyde [cytoplasm]

71. guanosine transport
   guanosine [extracellular] => guanosine [cytoplasm]

72. H+ diffusion
   H+ [extracellular] => H+ [cytoplasm]

73. hypoxanthine transport
   hypoxanthine [extracellular] <=> hypoxanthine [cytoplasm]

74. indole-3-acetaldehyde transport
   indol-3-ylacetaldehyde [cytoplasm] <=> indol-3-ylacetaldehyde [extracellular]

75. inosine transport
   inosine [extracellular] => inosine [cytoplasm]

76. isoamyl alcohol transport
   isoamylol [cytoplasm] <=> isoamylol [extracellular]

77. isobutyl alcohol transport
   isobutanol [cytoplasm] <=> isobutanol [extracellular]

78. L-arabinitol transport
   L-arabinitol [extracellular] <=> L-arabinitol [cytoplasm]

79. L-arabinoase transport
   L-arabinose [extracellular] <=> L-arabinose [cytoplasm]
   Genes: HXT7 or HXT4

80. L-homoserine transport
   L-homoserine [extracellular] <=> L-homoserine [cytoplasm]

81. L-malate transport
   (S)-malate [extracellular] <=> (S)-malate [cytoplasm]

82. alpha-ketoglutarate/malate transporter
   (S)-malate [extracellular] + 2-oxoglutarate [cytoplasm] <=> (S)-malate [cytoplasm] + 2-oxoglutarate [extracellular]

83. 2-oxoglutarate transport
   2-oxoglutarate [extracellular] <=> 2-oxoglutarate [cytoplasm]

84. L-sorbose transport
   L-sorbose [extracellular] <=> L-sorbose [cytoplasm]
   Genes: HXT15 or HXT7 or HXT6 or HXT3 or HXT13 or HXT10 or HXT4 or HXT5 or HXT8 or HXT9 or HXT16 or HXT17 or HXT11

85. NMN transport
   NMN [extracellular] => NMN [cytoplasm]

86. O2 transport
   oxygen [extracellular] <=> oxygen [cytoplasm]

87. oxaloacetate transport
   oxaloacetate [cytoplasm] <=> oxaloacetate [extracellular]

88. oxidized glutathione uniport
   glutathione disulfide [extracellular] => glutathione disulfide [cytoplasm]
   Genes: OPT1

89. PAP uniport
   adenosine 3',5'-bismonophosphate [extracellular] <=> adenosine 3',5'-bismonophosphate [cytoplasm]

90. phenylacetaldehyde transport
   phenylacetaldehyde [cytoplasm] <=> phenylacetaldehyde [extracellular]

91. ribose transporter
   D-ribose [extracellular] => D-ribose [cytoplasm]
   Genes: HXT7 or HXT4

92. succinate transport
   succinate [extracellular] <=> succinate [cytoplasm]

93. thymidine transport
   thymidine [extracellular] <=> thymidine [cytoplasm]

94. tryptophol transport
   tryptophol [cytoplasm] <=> tryptophol [extracellular]

95. xanthine transport
   9H-xanthine [extracellular] <=> 9H-xanthine [cytoplasm]

96. xanthosine transport
   xanthosine [extracellular] => xanthosine [cytoplasm]

97. 14-demethyllanosterol transport
   14-demethyllanosterol [extracellular] <=> 14-demethyllanosterol [cytoplasm]

98. ergosta-5,7,22,24(28)-tetraen-3beta-ol transport
   ergosta-5,7,22,24(28)-tetraen-3beta-ol [extracellular] <=> ergosta-5,7,22,24(28)-tetraen-3beta-ol [cytoplasm]

99. octanoate (n-C8:0) transport
   octanoate [extracellular] <=> octanoate [cytoplasm]

100. decanoate (n-C10:0) transport
   decanoate [extracellular] <=> decanoate [cytoplasm]

101. Sodium transport ATPase 5 (EC 3.6.3.7)
   ATP [cytoplasm] + H2O [cytoplasm] + sodium [cytoplasm] => ADP [cytoplasm] + H+ [cytoplasm] + phosphate [cytoplasm] + sodium [extracellular]
   Genes: ENA5 or ENA2 or ENA1
   Note: added after new annotation (PR #142)

102. Broad-range acid phosphatase DET1 (EC 3.1.3.-) (Decreased ergosterol transport protein 1)
   ATP [cytoplasm] + H2O [cytoplasm] + sterols [extracellular] <=> ADP [cytoplasm] + H+ [cytoplasm] + phosphate [cytoplasm] + sterols [cytoplasm]
   Genes: DET1 or YOL075C
   Note: added after new annotation (PR #142)

103. Protein PNS1 (pH nine-sensitive protein 1)
   choline [cytoplasm] <=> choline [extracellular]
   Genes: PNS1
   Note: added after new annotation (PR #142)

104. glycerol 2-phosphate(2-) transport
   glycerol 2-phosphate(2-) [extracellular] <=> glycerol 2-phosphate(2-) [cytoplasm]
   Note: added after the Biolog update (PR #149); bigg:GLYC2Ptex;glycerol 2-phosphate(2-)_P Source | MetaNetX ID curated (PR #220)

105. L-Threonine phosphate transport in via proton symport
   H+ [extracellular] + O-phospho-L-threonine [extracellular] <=> H+ [cytoplasm] + O-phospho-L-threonine [cytoplasm]
   Note: added after the Biolog update (PR #149); seed:rxn11407;O-phospho-L-threonine_P Source

106. Guanosine transport via proton symport
   H+ [extracellular] + guanosine 2'-monophosphate [extracellular] <=> H+ [cytoplasm] + guanosine 2'-monophosphate [cytoplasm]
   Note: added after the Biolog update (PR #149); guanosine 2'-monophosphate_P Source

107. Guanosine transport via proton symport(for 3'-GMP)
   H+ [extracellular] + 3'-GMP [extracellular] <=> H+ [cytoplasm] + 3'-GMP [cytoplasm]
   Note: added after the Biolog update (PR #149); 3'-GMP_P Source

108. 2-Phosphoglycolate transport in/out via proton symport
   H+ [extracellular] + 2-phosphoglycolate [extracellular] <=> H+ [cytoplasm] + 2-phosphoglycolate [cytoplasm]
   Note: added after the Biolog update (PR #149); seed:rxn05473;2-phosphoglycolate_P Source

109. cysteamine S-phosphate transport via proton symport
   cysteamine S-phosphate [extracellular] <=> cysteamine S-phosphate [cytoplasm]
   Note: added after the Biolog update (PR #149); cysteamine S-phosphate_P Source

110. 2-aminobutyrate transport
   H+ [extracellular] + 2-aminobutanoate [extracellular] <=> H+ [cytoplasm] + 2-aminobutanoate [cytoplasm]
   Note: added after the Biolog update (PR #149); 2-aminobutanoate_N Source

111. Uridine 2'-phosphate transport in via proton symport
   H+ [extracellular] + uridine 2'-phosphate [extracellular] <=> H+ [cytoplasm] + uridine 2'-phosphate [cytoplasm]
   Note: added after the Biolog update (PR #149); seed:rxn11403;uridine 2'-phosphate_P Source

112. 3'-UMP transport in via proton symport
   H+ [extracellular] + 3'-UMP [extracellular] <=> H+ [cytoplasm] + 3'-UMP [cytoplasm]
   Note: added after the Biolog update (PR #149); seed:rxn05480;3'-UMP_P Source

113. N-phosphocreatine transport
   H+ [extracellular] + N-phosphocreatine [extracellular] <=> H+ [cytoplasm] + N-phosphocreatine [cytoplasm]
   Note: added after the Biolog update (PR #149); N-phosphocreatine_P Source

114. creatinine transport
   H+ [extracellular] + creatinine [extracellular] <=> H+ [cytoplasm] + creatinine [cytoplasm]
   Note: added after the Biolog update (PR #149); N-phosphocreatine_P Source

115. L-arginine phosphate transport in/out via proton symport
   H+ [extracellular] + N(omega)-phospho-L-arginine [extracellular] <=> H+ [cytoplasm] + N(omega)-phospho-L-arginine [cytoplasm]
   Note: added after the Biolog update (PR #149); seed:rxn05502;N(omega)-phospho-L-arginine_P Source

116. Tripolyphosphate transport in via proton symport
   H+ [extracellular] + triphosphate [extracellular] <=> H+ [cytoplasm] + triphosphate [cytoplasm]
   Note: added after the Biolog update (PR #149); seed:rxn05717;triphosphate_P Source

117. Cytidine- 2'- Monophosphate transport in via proton symport
   H+ [extracellular] + cytidine 2'-phosphate [extracellular] <=> H+ [cytoplasm] + cytidine 2'-phosphate [cytoplasm]
   Note: added after the Biolog update (PR #149); seed:rxn05724;cytidine 2'-phosphate_P Source

118. 2',3'-Cyclic UMP transport in via proton symport
   H+ [extracellular] + 2',3'-cyclic UMP [extracellular] <=> H+ [cytoplasm] + 2',3'-cyclic UMP [cytoplasm]
   Note: added after the Biolog update (PR #149); seed:rxn11402;2',3'-cyclic UMP_P Source

119. 3-Sulfino-L-alanine transport via proton antiport
   H+ [extracellular] + 3-sulfino-L-alanine [extracellular] <=> H+ [cytoplasm] + 3-sulfino-L-alanine [cytoplasm]
   Note: added after the Biolog update (PR #149); seed:rxn12567;3-sulfino-L-alanine_S Source

120. 3AMP transport via diffusion (extracellular to periplasm)
   3'-AMP [extracellular] <=> 3'-AMP [cytoplasm]
   Note: added after the Biolog update (PR #149); seed:rxn07973;3'-AMP_P Source

121. Palatinose transport in via proton symport
   H+ [extracellular] + 6-O-alpha-D-glucopyranosyl-D-fructofuranose [extracellular] <=> H+ [cytoplasm] + 6-O-alpha-D-glucopyranosyl-D-fructofuranose [cytoplasm]
   Note: added after the Biolog update (PR #149); seed:rxn05629;6-O-alpha-D-glucopyranosyl-D-fructofuranose_C Source

122. Acetylcysteine transport via proton symport
   H+ [extracellular] + N-acetyl-L-cysteine [extracellular] <=> H+ [cytoplasm] + N-acetyl-L-cysteine [cytoplasm]
   Note: added after the Biolog update (PR #149); seed:rxn12528;N-acetyl-L-cysteine_S Source

123. etrathionate transport via diffusion
   tetrathionate [extracellular] <=> tetrathionate [cytoplasm]
   Note: added after the Biolog update (PR #149); bigg:TETtex;tetrathionate_S Source

124. 5-Dehydro-D-gluconate transport via proton symport
   H+ [extracellular] + 5-dehydro-D-gluconate [extracellular] <=> H+ [cytoplasm] + 5-dehydro-D-gluconate [cytoplasm]
   Note: added after the Biolog update (PR #149); rhea:28819;5-dehydro-D-gluconate_C Source

125. 2',3'-Cyclic CMP transport in via proton symport
   H+ [extracellular] + 2',3'-cyclic CMP [extracellular] <=> H+ [cytoplasm] + 2',3'-cyclic CMP [cytoplasm]
   Note: added after the Biolog update (PR #149); seed:rxn11401;2',3'-cyclic CMP_P Source

126. Methanol diffusion
   methanol [cytoplasm] => methanol [extracellular]
   Note: added after the Biolog update (PR #149); rhea:34871;methyl alpha-D-glucopyranoside_C Source

127. alpha-Methyl-D-glucoside transport via proton symport
   H+ [extracellular] + methyl alpha-D-glucopyranoside [extracellular] <=> H+ [cytoplasm] + methyl alpha-D-glucopyranoside [cytoplasm]
   Note: added after the Biolog update (PR #149); seed:rxn12524;methyl alpha-D-glucopyranoside_C Source | MetaNetX ID curated (PR #220)

128. D-tagatose uptake via diffusion
   D-tagatose [extracellular] <=> D-tagatose [cytoplasm]
   Genes: HXT15 or HXT7 or HXT6 or HXT3 or HXT13 or HXT10 or HXT4 or HXT1 or HXT5 or HXT8 or HXT9 or HXT16 or HXT2 or HXT17 or HXT11
   Note: added after the Biolog update (PR #149); D-tagatose_C Source

129. glycerol 1-phosphate transport
   glycerol 1-phosphate [extracellular] <=> glycerol 1-phosphate [cytoplasm]
   Note: added after the Biolog update (PR #149); glycerol 1-phosphate_P Source

130. D-O-Phosphoserine transport in/out via proton symport
   H+ [extracellular] + O-phosphonatooxy-D-serine(2-) [extracellular] <=> H+ [cytoplasm] + O-phosphonatooxy-D-serine(2-) [cytoplasm]
   Note: added after the Biolog update (PR #149); seed:rxn05639;O-phosphonatooxy-D-serine(2-)_P Source

131. L-Cysteate transport via proton symport
   H+ [extracellular] + L-cysteate [extracellular] <=> H+ [cytoplasm] + L-cysteate [cytoplasm]
   Note: added after the Biolog update (PR #149); seed:rxn12602;L-cysteate_S Source

132. 2-Hydroxyethanesulfonate transport via proton symport
   H+ [extracellular] + 2-hydroxyethane-1-sulfonate [extracellular] <=> H+ [cytoplasm] + 2-hydroxyethane-1-sulfonate [cytoplasm]
   Note: added after the Biolog update (PR #149); seed:rxn12535;2-hydroxyethane-1-sulfonate_S Source

133. 3-Oxalomalate transport via proton symport
   H+ [extracellular] + 3-oxalomalate(3-) [extracellular] <=> H+ [cytoplasm] + 3-oxalomalate(3-) [cytoplasm]
   Note: added after the Biolog update (PR #149); seed:rxn12545;3-oxalomalate(3-)_C Source

134. N-Acetylmethionine transport via proton symport
   H+ [extracellular] + N(alpha)-acetyl-L-methionine [extracellular] <=> H+ [cytoplasm] + N(alpha)-acetyl-L-methionine [cytoplasm]
   Note: added after the Biolog update (PR #149); seed:rxn12570;N(alpha)-acetyl-L-methionine_S Source

135. Phosphotyrosine transport via proton symport
   H+ [extracellular] + O(4)-phospho-L-tyrosine [extracellular] <=> H+ [cytoplasm] + O(4)-phospho-L-tyrosine [cytoplasm]
   Note: added after the Biolog update (PR #149); seed:rxn12580;O(4)-phospho-L-tyrosine_P Source

136. thymidine 3-monophosphate transport
   thymidine 3'-monophosphate [extracellular] <=> thymidine 3'-monophosphate [cytoplasm]
   Note: added after the Biolog update (PR #149); thymidine 3'-monophosphate_P Source

137. thymidine 5-monophosphate transport
   thymidine 5'-monophosphate [extracellular] <=> thymidine 5'-monophosphate [cytoplasm]
   Note: added after the Biolog update (PR #149); thymidine 5'-monophosphate_P Source

138. 23cGMP transport via diffusion (extracellular to periplasm)
   2',3'-cyclic GMP [extracellular] <=> 2',3'-cyclic GMP [cytoplasm]
   Note: added after the Biolog update (PR #149); seed:rxn07927;2',3'-cyclic GMP_P Source

139. D-Glycerate 2-phosphate transport in/out via proton symport
   H+ [extracellular] + 2-phospho-D-glyceric acid [extracellular] <=> 2-phospho-D-glyceric acid [cytoplasm] + H+ [cytoplasm]
   Note: added after the Biolog update (PR #149); seed:rxn05474;2-phospho-D-glyceric acid_P Source

140. 3-Phospho-D-glycerate transport in/out via proton symport
   H+ [extracellular] + 3-phosphonato-D-glycerate(3-) [extracellular] <=> 3-phosphonato-D-glycerate(3-) [cytoplasm] + H+ [cytoplasm]
   Note: added after the Biolog update (PR #149); seed:rxn05479;3-phosphonato-D-glycerate(3-)_P Source

141. D-glucose 1-phosphate transport via diffusion
   D-glucose 1-phosphate [extracellular] <=> D-glucose 1-phosphate [cytoplasm]
   Note: added after the Biolog update (PR #149); seed:rxn08545;D-glucose 1-phosphate_P Source

142. carbamoyl phosphate nuclear transport via diffusion
   carbamoyl phosphate [extracellular] <=> carbamoyl phosphate [cytoplasm]
   Note: added after the Biolog update (PR #149); seed:rxn09823;carbamoyl phosphate_P Source

143. O-Phospho-L-serine transport in via proton symport
   H+ [extracellular] + 3-phospho-serine [extracellular] <=> 3-phospho-serine [cytoplasm] + H+ [cytoplasm]
   Note: added after the Biolog update (PR #149); seed:rxn05640;3-phospho-serine_P Source

144. GMP transport via proton symport
   H+ [extracellular] + GMP [extracellular] <=> GMP [cytoplasm] + H+ [cytoplasm]
   Note: added after the Biolog update (PR #149); seed:rxn05471;GMP_P Source

145. myo-inositol phosphate transport via diffusion (extracellular to periplasm)
   myo-inositol hexakisphosphate [extracellular] <=> myo-inositol hexakisphosphate [cytoplasm]
   Note: added after the Biolog update (PR #149); seed:rxn08925;myo-inositol hexakisphosphate_P Source

146. D-glucose 6-phosphate transport
   D-glucose 6-phosphate [extracellular] <=> D-glucose 6-phosphate [cytoplasm]
   Note: added after the Biolog update (PR #149); bigg:G6Ptex;D-glucose 6-phosphate_P Source | MetaNetX ID curated (PR #220)

147. UMP transport
   UMP [extracellular] <=> UMP [cytoplasm]
   Note: added after the Biolog update (PR #149); rhea:27926;UMP_P Source

148. Phosphoenolpyruvate transport in via proton symport
   H+ [extracellular] + phosphoenolpyruvate [extracellular] <=> H+ [cytoplasm] + phosphoenolpyruvate [cytoplasm]
   Note: added after the Biolog update (PR #149); seed:rxn05630;phosphoenolpyruvate_P Source

149. Mannose 6-phosphate transport via diffusion (extracellular to periplasm)
   D-mannose 6-phosphate [extracellular] <=> D-mannose 6-phosphate [cytoplasm]
   Note: added after the Biolog update (PR #149); seed:rxn08880;D-mannose 6-phosphate_P Source

150. O-Phosphoryl-Ethanolamine transport in via proton symport
   H+ [extracellular] + O-phosphoethanolamine [extracellular] <=> H+ [cytoplasm] + O-phosphoethanolamine [cytoplasm]
   Genes: DNF2
   Note: added after the Biolog update (PR #149); seed:rxn05716;O-phosphoethanolamine_P Source

151. 6-Phospho-D-gluconate transport in/out via proton symport
   H+ [extracellular] + 6-phospho-D-gluconate [extracellular] <=> 6-phospho-D-gluconate [cytoplasm] + H+ [cytoplasm]
   Note: added after the Biolog update (PR #149); seed:rxn05482;6-phospho-D-gluconate_P Source

152. MAN1P transport in/out via proton symport
   H+ [extracellular] + D-mannose 1-phosphate [extracellular] <=> D-mannose 1-phosphate [cytoplasm] + H+ [cytoplasm]
   Note: added after the Biolog update (PR #149); seed:rxn05609;D-mannose 1-phosphate_P Source

153. Pyrophosphate transport in via proton symport
   2 H+ [extracellular] + diphosphate [extracellular] <=> diphosphate [cytoplasm] + 2 H+ [cytoplasm]
   Note: added after the Biolog update (PR #149); seed:rxn11395;diphosphate_P Source

154. Choline phosphate intracellular transport
   choline phosphate [extracellular] <=> choline phosphate [cytoplasm]
   Note: added after the Biolog update (PR #149); choline phosphate_P Source

155. thiosulfate transport
   thiosulfate [extracellular] <=> thiosulfate [cytoplasm]
   Note: added after the Biolog update (PR #149); rhea:32807;thiosulfate_S Source

156. AMP transport in/out via proton symport
   H+ [extracellular] + AMP [extracellular] <=> AMP [cytoplasm] + H+ [cytoplasm]
   Note: added after the Biolog update (PR #149); seed:rxn05497;AMP_P Source

157. 23cAMP transport via diffusion (extracellular to periplasm)
   2',3'-cyclic AMP [extracellular] <=> 2',3'-cyclic AMP [cytoplasm]
   Note: added after the Biolog update (PR #149); seed:rxn07925;2',3'-cyclic AMP_P Source

158. Adenosine- 2'-Monophosphate transport in via proton symport
   H+ [extracellular] + adenosine 2'-phosphate [extracellular] <=> adenosine 2'-phosphate [cytoplasm] + H+ [cytoplasm]
   Note: added after the Biolog update (PR #149); seed:rxn05721;CMP_P Source

159. CMP transport in/out via proton symport
   H+ [extracellular] + CMP [extracellular] <=> CMP [cytoplasm] + H+ [cytoplasm]
   Note: added after the Biolog update (PR #149); seed:rxn05525;CMP_P Source

160. D-glucosamine transport via diffusion (extracellular to periplasm)
   D-Glucosamine [extracellular] <=> D-Glucosamine [cytoplasm]
   Note: added after the Biolog update (PR #149); seed:rxn08593;D-Glucosamine_C Source

161. 2-deoxy-D-ribose transport
   2-deoxy-D-ribose [extracellular] <=> 2-deoxy-D-ribose [cytoplasm]
   Genes: HXT7 or HXT4
   Note: added after the Biolog update (PR #149); 2-deoxy-D-ribose_C Source

162. Dihydroxyacetone transport via facilitated diffusion
   glycerone [extracellular] <=> glycerone [cytoplasm]
   Note: added after the Biolog update (PR #149); seed:rxn05532;glycerone_C Source

163. N-acetyl-L-glutamate transport
   N-acetyl-L-glutamate [extracellular] <=> N-acetyl-L-glutamate [cytoplasm]
   Note: added after the Biolog update (PR #149); N-acetyl-L-glutamate_N Source

164. Lipoamide transport via proton symport
   H+ [extracellular] + lipoamide [extracellular] <=> H+ [cytoplasm] + lipoamide [cytoplasm]
   Note: added after the Biolog update (PR #149); seed:rxn12577;lipoamide_S Source

165. L-methionine S-oxide transport via diffusion (extracellular)
   L-Methionine S-oxide [extracellular] <=> L-Methionine S-oxide [cytoplasm]
   Note: added after the Biolog update (PR #149); seed:rxn08915;L-Methionine S-oxide_S Source

166. Cysteamine transport via proton antiport
   H+ [extracellular] + cysteamine [extracellular] <=> H+ [cytoplasm] + cysteamine [cytoplasm]
   Note: added after the Biolog update (PR #149); seed:rxn12622;cysteamine S-phosphate_P Source

167. Ca(2+) transport
   H+ [extracellular] + Ca(2+) [extracellular] <=> H+ [cytoplasm] + Ca(2+) [cytoplasm]
   Genes: SMF1
   Note: added for BiomassUpdate (PR #174)

168. chloride transport
   chloride [extracellular] <=> chloride [cytoplasm]
   Genes: BOR1
   Note: added for BiomassUpdate (PR #174)

169. Cu2(+) transport
   H+ [extracellular] + Cu2(+) [extracellular] <=> H+ [cytoplasm] + Cu2(+) [cytoplasm]
   Genes: SMF1
   Note: added for BiomassUpdate (PR #174)

170. Mn(2+) transport
   H+ [extracellular] + Mn(2+) [extracellular] <=> H+ [cytoplasm] + Mn(2+) [cytoplasm]
   Genes: ALR1
   Note: added for BiomassUpdate (PR #174)

171. Zn(2+) transport
   H+ [extracellular] + Zn(2+) [extracellular] <=> H+ [cytoplasm] + Zn(2+) [cytoplasm]
   Genes: ZRT1 or ZRT2
   Note: added for BiomassUpdate (PR #174)

172. Mg(2+) transport
   H+ [extracellular] + Mg(2+) [extracellular] <=> H+ [cytoplasm] + Mg(2+) [cytoplasm]
   Genes: HIP1 or ALR1
   Note: added for BiomassUpdate (PR #174)

173. ethyl hexanoate transport
   ethyl hexanoate [cytoplasm] <=> ethyl hexanoate [extracellular]
   Note: added for FA ester pathways (PR #190)

174. ethyl octanoate transport
   ethyl octanoate [cytoplasm] <=> ethyl octanoate [extracellular]
   Note: added for FA ester pathways (PR #190)

175. ethyl butanoate transport
   ethyl butanoate [cytoplasm] <=> ethyl butanoate [extracellular]
   Note: added for FA ester pathways (PR #190)

176. hexyl acetate transport
   hexyl acetate [cytoplasm] => hexyl acetate [extracellular]
   Note: added for FA ester pathways (PR #190)

177. ethyl decanoate transport
   ethyl decanoate [cytoplasm] => ethyl decanoate [extracellular]
   Note: added for FA ester pathways (PR #190)

178. propanal transport, cytosol
   propanal [cytoplasm] <=> propanal [extracellular]
   Note: added for FA ester pathways (PR #190)

179. 1-propyl alcohol transport, cytosol
   propanol [cytoplasm] <=> propanol [extracellular]
   Note: added for FA ester pathways (PR #190)

180. methional transport, cytosol
   methional [cytoplasm] <=> methional [extracellular]
   Note: added for FA ester pathways (PR #190)

181. methionol transport, cytosol
   methionol [cytoplasm] <=> methionol [extracellular]
   Note: added for FA ester pathways (PR #190)

182. (4-hydroxyphenyl)acetaldehyde transport, cytosol
   (4-hydroxyphenyl)acetaldehyde [cytoplasm] <=> (4-hydroxyphenyl)acetaldehyde [extracellular]
   Note: added for FA ester pathways (PR #190)

183. tyrosol transport, cytosol
   tyrosol [cytoplasm] <=> tyrosol [extracellular]
   Note: added for FA ester pathways (PR #190)

184. tyrosyl acetate transport
   tyrosyl acetate [cytoplasm] => tyrosyl acetate [extracellular]
   Note: added for FA ester pathways (PR #190)

185. methionyl acetate transport
   methionyl acetate [cytoplasm] => methionyl acetate [extracellular]
   Note: added for FA ester pathways (PR #190)

186. propyl acetate transport
   propyl acetate [cytoplasm] => propyl acetate [extracellular]
   Note: added for FA ester pathways (PR #190)

187. ethyl-(2S)-lactate transport
   ethyl (2S)-lactate [cytoplasm] <=> ethyl (2S)-lactate [extracellular]
   Note: Volatile esters and polyphosphate curation (PR #337)

188. ethyl-(2R)-lactate transport
   ethyl (2R)-lactate [cytoplasm] <=> ethyl (2R)-lactate [extracellular]
   Note: Volatile esters and polyphosphate curation (PR #337)

189. diethyl-succinate transport
   diethyl succinate [cytoplasm] <=> diethyl succinate [extracellular]
   Note: Volatile esters and polyphosphate curation (PR #337)

190. monoethyl-succinate transport
   monoethyl succinate [cytoplasm] <=> monoethyl succinate [extracellular]
   Note: Volatile esters and polyphosphate curation (PR #337)

191. ethyl-benzoate transport
   ethyl benzoate [cytoplasm] <=> ethyl benzoate [extracellular]
   Note: Volatile esters and polyphosphate curation (PR #337)

192. ethyl-pyruvate transport
   ethyl pyruvate [cytoplasm] <=> ethyl pyruvate [extracellular]
   Note: Volatile esters and polyphosphate curation (PR #337)

193. benzyl-acetate transport
   benzyl acetate [cytoplasm] <=> benzyl acetate [extracellular]
   Note: Volatile esters and polyphosphate curation (PR #337)

194. ethyl-isobutyrate transport
   ethyl isobutyrate [cytoplasm] <=> ethyl isobutyrate [extracellular]
   Note: Volatile esters and polyphosphate curation (PR #337)

195. ethyl-2-methylbutyrate transport
   ethyl 2-methylbutyrate [cytoplasm] <=> ethyl 2-methylbutyrate [extracellular]
   Note: Volatile esters and polyphosphate curation (PR #337)

Genes: PMP1, PMP2, PMA1, PMA2, YND1, UGA4, PUT4, FCY2, FCY21, FCY22, ATO3, MEP1, MEP2, MEP3, TPN1, HXT15, HXT7, HXT6, HXT3, HXT13, HXT10, HXT4, HXT1, HXT5, HXT8, HXT9, HXT16, HXT2, HXT17, HXT11, MPH2, STL1, MPH3, GAL2, CIN10, OPT1, AGP1, GAP1, TAT2, DIP5, FET4, FET3, GNP1, AGP3, AGP2, BAP2, TAT1, BAP3, MUP1, MUP3, TMS1, TNA1, PHO89, PHO87, PHO90, PHO84, PHO91, NHX1, TRK1, TPO1, TPO4, NHA1, DUR3, SAM3, TPO2, TPO3, SUL1, SUL2, AQY2, AQY1, ENA5, ENA2, ENA1, DET1, YOL075C, PNS1, DNF2, SMF1, BOR1, ALR1, ZRT1, ZRT2, HIP1

Subsystem: Transport [c, e]